A KEGG organism pathway
Organism: Enterobacter sp. JJBC (Prokaryotes > Bacteria > Enterobacteria > Enterobacter)
Projected from a reference pathway through KEGG orthologs, so not all of it need apply to this organism.
Only part of this genome's gene assignments is listed here.

[Reactions]
* UDP-glucose <=> UDP-glucuronate. UDP-glucose + H2O + 2 NAD+ <=> UDP-glucuronate + 2 NADH + 2 H+ (R00286, EC 1.1.1.22). Catalysed by UDPglucose 6-dehydrogenase: ugd (RY075_14940).
* D-Xylulose <=> D-Xylulose 5-phosphate. ATP + D-Xylulose <=> ADP + D-Xylulose 5-phosphate (R01639, EC 2.7.1.17). Catalysed by xylulokinase: xylB (RY075_22175).
* Pectin => Pectate. Pectin + n H2O <=> n Methanol + Pectate (R02362, EC 3.1.1.11). Catalysed by pectinesterase: RY075_07075.
* D-Glucose 1-phosphate => UDP-glucose. UTP + D-Glucose 1-phosphate <=> Diphosphate + UDP-glucose (R00289, EC 2.7.7.9). Catalysed by UTP--glucose-1-phosphate uridylyltransferase: galU (RY075_13280), galF (RY075_14995).
* D-Glucuronate <=> D-Fructuronate (R01482, EC 5.3.1.12). Catalysed by glucuronate isomerase: uxaC (RY075_20115).
* D-Galacturonate <=> D-Tagaturonate (R01983, EC 5.3.1.12). Catalysed by glucuronate isomerase: uxaC.
* 3-Dehydro-L-gulonate 6-phosphate => L-Xylulose 5-phosphate. 3-Dehydro-L-gulonate 6-phosphate + H+ <=> L-Xylulose 5-phosphate + CO2 (R07125, EC 4.1.1.85). Catalysed by 3-dehydro-L-gulonate-6-phosphate decarboxylase: ulaD (RY075_02805), ulaD (RY075_22255).
* L-Xylulose <=> L-Xylulose 1-phosphate. ATP + L-Xylulose <=> ADP + L-Xylulose 1-phosphate (R01902, EC 2.7.1.5). Catalysed by rhamnulokinase: rhaB (RY075_22755).
* L-Xylulose 1-phosphate <=> Glycerone phosphate + Glycolaldehyde (R01785, EC 4.1.2.19). Catalysed by rhamnulose-1-phosphate aldolase: rhaD (RY075_22765).
* 4-(4-Deoxy-alpha-D-gluc-4-enuronosyl)-D-galacturonate => 5-Dehydro-4-deoxy-D-glucuronate. 4-(4-Deoxy-alpha-D-gluc-4-enuronosyl)-D-galacturonate <=> 2 5-Dehydro-4-deoxy-D-glucuronate (R04382, EC 4.2.2.6). Catalysed by oligogalacturonide lyase: RY075_18575.
* Digalacturonate => 4-Deoxy-L-threo-hex-4-enopyranuronate. Digalacturonate <=> 4-Deoxy-L-threo-hex-4-enopyranuronate + D-Galacturonate (R13198, EC 4.2.2.6). Catalysed by oligogalacturonide lyase: RY075_18575.
* 2-Dehydro-3-deoxy-D-gluconate <=> (4S)-4,6-Dihydroxy-2,5-dioxohexanoate. 2-Dehydro-3-deoxy-D-gluconate + NAD+ <=> (4S)-4,6-Dihydroxy-2,5-dioxohexanoate + NADH + H+ (R01542, EC 1.1.1.127). Catalysed by 2-dehydro-3-deoxy-D-gluconate 5-dehydrogenase: kduD (RY075_09460), kduD (RY075_18565).
* D-Ribulose <=> D-Ribulose 5-phosphate. ATP + D-Ribulose <=> ADP + D-Ribulose 5-phosphate (R01526, EC 2.7.1.16). Catalysed by L-ribulokinase: araB (RY075_04130).
* L-Arabinose <=> L-Ribulose (R01761, EC 5.3.1.4). Catalysed by L-arabinose isomerase: araA (RY075_04125).
* L-Ribulose <=> L-Ribulose 5-phosphate. ATP + L-Ribulose <=> ADP + L-Ribulose 5-phosphate (R02439, EC 2.7.1.16). Catalysed by L-ribulokinase: araB.

The pathway described above: Pentose and glucuronate interconversions - Enterobacter sp. JJBC
KEGG pathway entj00040
Class: Metabolism > Carbohydrate metabolism
